# Cardiolipin Biosynthesis CL(16:0/18:1(9Z)/18:4(6Z,9Z,12Z,15Z)/14:0) (SMP0280589)

Organism: Mus musculus
Category: Metabolite Pathway / Metabolic

## Description
Cardiolipin (CL) is an important component of the inner mitochondrial membrane where it constitutes about 20% of the total lipid composition. It is essential for the optimal function of numerous enzymes that are involved in mitochondrial energy metabolism (Wikipedia). Cardiolipin biosynthesis occurs mainly in the mitochondria, but there also exists an alternative synthesis route for CDP-diacylglycerol that takes place in the endoplasmic reticulum. This second route may supplement this pathway. All membrane-localized enzymes are coloured dark green in the image. First, dihydroxyacetone phosphate (or glycerone phosphate) from glycolysis is used by the cytosolic enzyme glycerol-3-phosphate dehydrogenase [NAD(+)] to synthesize sn-glycerol 3-phosphate. Second, the mitochondrial outer membrane enzyme glycerol-3-phosphate acyltransferase esterifies an acyl-group to the sn-1 position of sn-glycerol 3-phosphate to form 1-acyl-sn-glycerol 3-phosphate (lysophosphatidic acid or LPA). Third, the enzyme 1-acyl-sn-glycerol-3-phosphate acyltransferase converts LPA into phosphatidic acid (PA or 1,2-diacyl-sn-glycerol 3-phosphate) by esterifying an acyl-group to the sn-2 position of the glycerol backbone. PA is then transferred to the inner mitochondrial membrane to continue cardiolipin synthesis. Fourth, magnesium-dependent phosphatidate cytidylyltransferase catalyzes the conversion of PA into CDP-diacylglycerol. Fifth, CDP-diacylglycerol--glycerol-3-phosphate 3-phosphatidyltransferase synthesizes phosphatidylglycerophosphate (PGP). Sixth, phosphatidylglycerophosphatase and protein-tyrosine phosphatase dephosphorylates PGP to form phosphatidylglycerol (PG). Last, cardiolipin synthase catalyzes the synthesis of cardiolipin by transferring a phosphatidyl group from a second CDP-diacylglycerol to PG. It requires a divalent metal cation cofactor.

## Reactions among these elements
1. Dihydroxyacetone phosphate + NADH => Glycerol 3-phosphate + NAD; enzyme: Glycerol-3-phosphate dehydrogenase [NAD(+)], cytoplasmic (Gpd1)
2. LysoPA(16:0/0:0) + Oleoyl-CoA => PA(16:0/18:1(9Z)) + Coenzyme A; enzyme: 1-Acyl-sn-glycerol-3-phosphate acyltransferase epsilon (Agpat5)
3. Cytidine triphosphate + PA(16:0/18:1(9Z)) => Pyrophosphate + CDP-DG(16:0/18:1(9Z)); enzyme: Phosphatidate cytidylyltransferase 2 (Cds2)
4. CDP-DG(16:0/18:1(9Z)) + Glycerol 3-phosphate => PGP(16:0/18:1(9Z)) + Cytidine monophosphate; enzyme: CDP-diacylglycerol--glycerol-3-phosphate 3-phosphatidyltransferase, mitochondrial (Pgs1)

## Proteins
Glycerol-3-phosphate dehydrogenase [NAD(+)], cytoplasmic (Gpd1, P13707); Glycerol-3-phosphate dehydrogenase [NAD(+)], cytoplasmic (Gpd1, Q5DTS5); 1-Acyl-sn-glycerol-3-phosphate acyltransferase epsilon (Agpat5, Q9D1E8); 1-acyl-sn-glycerol-3-phosphate acyltransferase epsilon (Agpat5, Q8CGN6); Phosphatidate cytidylyltransferase 2 (Cds2, Q99L43); Phosphatidate cytidylyltransferase 2 (Cds2, Q6NSU1); CDP-diacylglycerol--glycerol-3-phosphate 3-phosphatidyltransferase, mitochondrial (Pgs1, Q8BHF7); CDP-diacylglycerol--glycerol-3-phosphate 3-phosphatidyltransferase, mitochondrial (Pgs1, Q8R4R7); Phosphatidylglycerophosphatase and protein-tyrosine phosphatase 1 (Ptpmt1, Q66GT5); Phosphatidylglycerophosphatase and protein-tyrosine phosphatase 1 (Ptpmt1, Q9D622); Glycerol-3-phosphate acyltransferase; Cardiolipin synthase

## Genes in the diagram
Gpam, Crls1

## Metabolites
CDP-DG(16:0/18:1(9Z)); Coenzyme A; Cytidine monophosphate; Cytidine triphosphate; Dihydroxyacetone phosphate; Glycerol 3-phosphate; Hydrogen Ion; LysoPA(16:0/0:0); NAD; NADH; Oleoyl-CoA; PA(16:0/18:1(9Z)); PG(16:0/16:0); PGP(16:0/18:1(9Z)); Phosphate; Pyrophosphate; Water

## References
PMID 3027100, PMID 3755721, PMID 3015943, PMID 1721057, PMID 16682971, PMID 16141072